Viral life cycle - HIV-1 - Mycobacterium avium subsp. paratuberculosis E1
KEGG pathway mavi03250
Organism: Mycobacterium avium subsp. paratuberculosis E1 (Prokaryotes > Bacteria > Actinomycetota > Mycobacterium)
Derived from the reference map by orthology, which does not show that the pathway is active here.
Class: Genetic Information Processing > Information processing in viruses

## Genes
  RC58_19180: peptidylprolyl isomerase [K03767; EC 5.2.1.8]
